One subsystem of gapfilled (petemeng/metagenomics-best-practices), a genome-scale metabolic model of an organism or community that the file does not name: 33 reactions and 27 genes.
The model file names no subsystems; reactions are grouped by the subsystem or pathway that their identifiers have in BiGG, VMH, KEGG or MetaCyc, so a group may be only a fragment of its pathway.

reaction | equation | compartment | EC | gene rule | PMID
Acetaldehyde reversible transport (periplasm) | Acetaldehyde [periplasm] ⇌ Acetaldehyde [cytosol] | several | - | none (spontaneous) | -
Adenine transport via proton symport (reversible) (periplasm) | Adenine [periplasm] + H+ [periplasm] → Adenine [cytosol] + H+ [cytosol] | several | - | SGB_024__k141_26212_14 | -
D-alanyl-D-alanine (DalaDala) transport via ABC system (periplasm) | D-Alanyl-D-alanine [periplasm] + ATP [cytosol] + H2O [cytosol] → ADP [cytosol] + D-Alanyl-D-alanine [cytosol] + H+ [cytosol] + Phosphate [cytosol] | several | - | SGB_024__k141_31494_139 or (SGB_024__k141_31494_138 and SGB_024__k141_31494_139) or (SGB_024__k141_31494_138 and SGB_024__k141_31494_142) or (SGB_024__k141_31494_139 and SGB_024__k141_31494_142) or (SGB_024__k141_31494_139 and SGB_024__k141_44623_22) or (SGB_024__k141_31494_138 and SGB_024__k141_31494_139 and SGB_024__k141_31494_142) | -
Cellobiose transport via PEPPyr PTS | Cellobiose [extracellular space] + Phosphoenolpyruvate [cytosol] → 6-Phospho-beta-D-glucosyl-(1,4)-D-glucose [cytosol] + Pyruvate [cytosol] | several | - | - | -
L-Cysteinylglycine (Cys-Gly) transport via ABC system (periplasm) | ATP [cytosol] + Cys Gly [periplasm] + H2O [cytosol] → ADP [cytosol] + Cys Gly [cytosol] + H+ [cytosol] + Phosphate [cytosol] | several | - | SGB_024__k141_31494_139 or (SGB_024__k141_31494_138 and SGB_024__k141_31494_139) or (SGB_024__k141_31494_138 and SGB_024__k141_31494_142) or (SGB_024__k141_31494_139 and SGB_024__k141_44623_22) | -
CO2 transporter via diffusion (periplasm) | CO2 [periplasm] ⇌ CO2 [cytosol] | several | - | none (spontaneous) | -
Cobalt transport out via proton antiporter (periplasm) | Co2+ [cytosol] + H+ [periplasm] + Potassium [periplasm] → Co2+ [periplasm] + H+ [cytosol] + Potassium [cytosol] | several | - | SGB_024__k141_41027_114 or SGB_024__k141_52564_23 or (SGB_024__k141_41027_114 and SGB_024__k141_52564_23) | -
Co transport via diffusion (periplasm to cytosol) | Carbon monoxide [periplasm] ⇌ Carbon monoxide [cytosol] | several | - | none (spontaneous) | -
D-alanine transport via ABC peptide transporter | D-Alanine [periplasm] + ATP [cytosol] + H2O [cytosol] → ADP [cytosol] + D-Alanine [cytosol] + H+ [cytosol] + Phosphate [cytosol] | several | - | - | -
Ethanol reversible transport via diffusion (periplasm) | Ethanol [periplasm] ⇌ Ethanol [cytosol] | several | - | none (spontaneous) | -
Formaldehyde transport via diffusion (periplasm) | Formaldehyde [periplasm] ⇌ Formaldehyde [cytosol] | several | - | none (spontaneous) | -
Sn-glycerol-3-phosphocholine transport via ABC system (periplasm) | ATP [cytosol] + Sn-Glycero-3-phosphocholine [periplasm] + H2O [cytosol] → ADP [cytosol] + Sn-Glycero-3-phosphocholine [cytosol] + H+ [cytosol] + Phosphate [cytosol] | several | - | SGB_024__k141_55716_101 or (SGB_024__k141_15871_42 and SGB_024__k141_55716_101) | -
D-galacturonate transport via proton symport, reversible (periplasm) | D-Galacturonate [periplasm] + H+ [periplasm] → D-Galacturonate [cytosol] + H+ [cytosol] | several | - | SGB_024__k141_31494_8 or (SGB_024__k141_34646_3 and SGB_024__k141_34646_5) | -
L-glutamate transport via ABC system (periplasm) | ATP [cytosol] + L-Glutamate [periplasm] + H2O [cytosol] → ADP [cytosol] + L-Glutamate [cytosol] + H+ [cytosol] + Phosphate [cytosol] | several | 3.6.3.21 | SGB_024__k141_26212_17 or SGB_024__k141_41027_2 | -
Sn-Glycerol 3-phosphate transport via ABC system (periplasm) | ATP [cytosol] + Glycerol 3-phosphate [periplasm] + H2O [cytosol] → ADP [cytosol] + Glycerol 3-phosphate [cytosol] + H+ [cytosol] + Phosphate [cytosol] | several | 3.6.3.20 | SGB_024__k141_55716_101 or (SGB_024__k141_15871_42 and SGB_024__k141_55716_101) | -
Glycerol transport via channel (periplasm) | Glycerol [cytosol] ⇌ Glycerol [periplasm] | several | - | none (spontaneous) | -
Guanine transport in via proton symport (periplasm) | Guanine [periplasm] + H+ [periplasm] → Guanine [cytosol] + H+ [cytosol] | several | - | SGB_024__k141_26212_14 | -
H2O transport via diffusion (periplasm) | H2O [periplasm] ⇌ H2O [cytosol] | several | - | none (spontaneous) | -
Hydrogen transport diffusion (periplasm) | Hydrogen [periplasm] ⇌ Hydrogen [cytosol] | several | - | none (spontaneous) | -
Hypoxanthine transport in via proton symport (periplasm) | H+ [periplasm] + Hypoxanthine [periplasm] → H+ [cytosol] + Hypoxanthine [cytosol] | several | - | SGB_024__k141_26212_14 | -
Phosphatidate transport via ABC system (n-C12:0, periplasm) | ATP [cytosol] + H2O [cytosol] + 1,2-didodecanoyl-sn-glycerol 3-phosphate [cytosol] → ADP [cytosol] + H+ [cytosol] + 1,2-didodecanoyl-sn-glycerol 3-phosphate [periplasm] + Phosphate [cytosol] | several | - | SGB_024__k141_15871_64 or SGB_024__k141_55716_111 | -
D Tartrate facilitated transport periplasm | D-tartrate [periplasm] ⇌ D-tartrate [cytosol] | several | - | SGB_024__k141_45886_9 | -
Zinc transport out via antiport (periplasm) | H+ [periplasm] + Potassium [periplasm] + Zinc [cytosol] → H+ [cytosol] + Potassium [cytosol] + Zinc [periplasm] | several | - | SGB_024__k141_41027_114 or SGB_024__k141_52564_23 or (SGB_024__k141_41027_114 and SGB_024__k141_52564_23) | -
Autoinducer-2 ABC transporter | ATP [cytosol] + H2O [cytosol] + (2R,4S)-2-methyl-2,3,3,4-tetrahydroxytetrahydrofuran [periplasm] → ADP [cytosol] + H+ [cytosol] + (2R,4S)-2-methyl-2,3,3,4-tetrahydroxytetrahydrofuran [cytosol] + Phosphate [cytosol] | several | - | SGB_024__k141_34646_7 | -
Quorum signal AI-2 exporter | (2R,4S)-2-methyl-2,3,3,4-tetrahydroxytetrahydrofuran [cytosol] → (2R,4S)-2-methyl-2,3,3,4-tetrahydroxytetrahydrofuran [periplasm] | several | - | SGB_024__k141_31494_175 | -
Chromate transport via ABC system (periplasm) | ATP [cytosol] + Chromate [periplasm] + H2O [cytosol] → ADP [cytosol] + Chromate [cytosol] + H+ [cytosol] + Phosphate [cytosol] | several | - | SGB_024__k141_34646_10 | -
Chromate transport out via proton antiport (cytoplasm to periplasm) | Chromate [cytosol] + H+ [periplasm] → Chromate [periplasm] + H+ [cytosol] | several | - | SGB_024__k141_52589_5 | -
L-cysteine uptake via ABC system (periplasm) | ATP [cytosol] + L-Cysteine [periplasm] + H2O [cytosol] → ADP [cytosol] + L-Cysteine [cytosol] + H+ [cytosol] + Phosphate [cytosol] | several | 3.6.3.21 | SGB_024__k141_26212_15 and SGB_024__k141_26212_16 | -
L-cysteine export via facilitated transport | L-Cysteine [cytosol] → L-Cysteine [periplasm] | several | - | SGB_024__k141_26212_23 | -
Iron (II) transport via ABC system (GTP) (periplasm) | Fe2+ [periplasm] + GTP [cytosol] + H2O [cytosol] → Fe2+ [cytosol] + GDP [cytosol] + H+ [cytosol] + Phosphate [cytosol] | several | - | SGB_024__k141_55716_90 | -
Iron(II) transport out via antiport (periplasm) | Fe2+ [cytosol] + H+ [periplasm] + Potassium [periplasm] → Fe2+ [periplasm] + H+ [cytosol] + Potassium [cytosol] | several | - | SGB_024__k141_41027_114 or SGB_024__k141_52564_23 or (SGB_024__k141_41027_114 and SGB_024__k141_52564_23) | -
Glutathione export via ABC system (cytoplasm to periplasm) | ATP [cytosol] + Reduced glutathione [cytosol] + H2O [cytosol] → ADP [cytosol] + Reduced glutathione [periplasm] + H+ [cytosol] + Phosphate [cytosol] | several | - | SGB_024__k141_27774_17 | -
Reduced glutathione via ABC system (periplasm) | ATP [cytosol] + Reduced glutathione [periplasm] + H2O [cytosol] → ADP [cytosol] + Reduced glutathione [cytosol] + H+ [cytosol] + Phosphate [cytosol] | several | - | SGB_024__k141_31494_139 or (SGB_024__k141_31494_139 and SGB_024__k141_31494_142) or (SGB_024__k141_31494_139 and SGB_024__k141_44623_21) | -

Subsystem: Transport, Inner Membrane